A KEGG organism pathway
Organism: Streptococcus suis TL13 (serotype 16) (Prokaryotes > Bacteria > Bacilli > Streptococcus)
The steps and any description are KEGG's general ones. This genome's genes are matched to them by orthology.

## Reactions
1D-myo-Inositol 3-phosphate => myo-Inositol. 1D-myo-Inositol 3-phosphate + H2O <=> myo-Inositol + Orthophosphate (R01187, EC 3.1.3.25). Catalysed by myo-inositol-1(or 4)-monophosphatase: TL13_0847.
Inositol 1-phosphate => myo-Inositol. Inositol 1-phosphate + H2O <=> myo-Inositol + Orthophosphate (R01185, EC 3.1.3.25). Catalysed by myo-inositol-1(or 4)-monophosphatase: TL13_0847.
Glycerone phosphate => D-Glyceraldehyde 3-phosphate. D-Glyceraldehyde 3-phosphate <=> Glycerone phosphate (R01015, EC 5.3.1.1). Catalysed by triosephosphate isomerase (TIM): tgiA (TL13_0554).
myo-Inositol 4-phosphate => myo-Inositol. myo-Inositol 4-phosphate + H2O <=> myo-Inositol + Orthophosphate (R01186, EC 3.1.3.25). Catalysed by myo-inositol-1(or 4)-monophosphatase: TL13_0847.

The pathway described above: Inositol phosphate metabolism - Streptococcus suis TL13 (serotype 16)
KEGG pathway ssut00562
Class: Metabolism > Carbohydrate metabolism
